Cardiolipin Biosynthesis CL(i-12:0/a-15:0/i-17:0/i-12:0) (SMP0049971, PW050879)

Organism: Homo sapiens
Category: Disease

Summary:
Cardiolipin (CL) is an important component of the inner mitochondrial membrane where it constitutes about 20% of the total lipid composition. It is essential for the optimal function of numerous enzymes that are involved in mitochondrial energy metabolism. (Wikipedia) Cardiolipin biosynthesis occurs mainly in the mitochondria, but there also exists an alternative synthesis route for CDP-diacylglycerol that takes place in the endoplasmic reticulum. This second route may supplement this pathway. All membrane-localized enzymes are coloured dark green in the image. First, dihydroxyacetone phosphate (or glycerone phosphate) from glycolysis is used by the cytosolic enzyme glycerol-3-phosphate dehydrogenase [NAD(+)] to synthesize sn-glycerol 3-phosphate. Second, the mitochondrial outer membrane enzyme glycerol-3-phosphate acyltransferase esterifies an acyl-group to the sn-1 position of sn-glycerol 3-phosphate to form 1-acyl-sn-glycerol 3-phosphate (lysophosphatidic acid or LPA). Third, the enzyme 1-acyl-sn-glycerol-3-phosphate acyltransferase converts LPA into phosphatidic acid (PA or 1,2-diacyl-sn-glycerol 3-phosphate) by esterifying an acyl-group to the sn-2 position of the glycerol backbone. PA is then transferred to the inner mitochondrial membrane to continue cardiolipin synthesis. Fourth, magnesium-dependent phosphatidate cytidylyltransferase catalyzes the conversion of PA into CDP-diacylglycerol. Fifth, CDP-diacylglycerol--glycerol-3-phosphate 3-phosphatidyltransferase synthesizes phosphatidylglycerophosphate (PGP). Sixth, phosphatidylglycerophosphatase and protein-tyrosine phosphatase dephosphorylates PGP to form phosphatidylglycerol (PG). Last, cardiolipin synthase catalyzes the synthesis of cardiolipin by transferring a phosphatidyl group from a second CDP-diacylglycerol to PG. It requires a divalent metal cation cofactor. Newly synthesized cardiolipins undergo remodeling, a process carried out by the enzyme tafazzin. A mutated tafazzin gene disrupts this post-synthetic remodeling and causes Barth syndrome (BTHS), an X-linked human disease (PMID: 16973164). BTHS patients seem to lack acyl specificity and consequently, many potential cardiolipin species can exist (PMID: 16226238).

Reactions:
1. NADH + Dihydroxyacetone phosphate + Hydrogen Ion => NAD + Glycerol 3-phosphate; enzyme: Glycerol-3-phosphate dehydrogenase [NAD(+)], cytoplasmic (GPD1)
2. Isododecanoyl-CoA + Glycerol 3-phosphate => Coenzyme A + LPA(i-12:0/0:0); enzyme: Glycerol-3-phosphate acyltransferase 1, mitochondrial (GPAM)
3. LPA(i-12:0/0:0) + Anteisopentadecanoyl-CoA => Coenzyme A + PA(i-12:0/a-15:0); enzyme: 1-acyl-sn-glycerol-3-phosphate acyltransferase epsilon (AGPAT5)
4. Cytidine triphosphate + PA(i-12:0/a-15:0) => CDP-DG(i-12:0/a-15:0) + Pyrophosphate; enzyme: Phosphatidate cytidylyltransferase 2 (CDS2); EC 2.7.7.41
5. CDP-DG(i-12:0/a-15:0) + Glycerol 3-phosphate => Cytidine monophosphate + PGP(i-12:0/a-15:0); enzyme: CDP-diacylglycerol--glycerol-3-phosphate 3-phosphatidyltransferase, mitochondrial (PGS1); EC 2.7.8.5
6. Water + PGP(i-12:0/a-15:0) => PG(i-12:0/a-15:0) + Phosphate; enzyme: Phosphatidylglycerophosphatase and protein-tyrosine phosphatase 1 (PTPMT1)
7. PG(i-12:0/a-15:0) + CDP-DG(i-17:0/i-12:0) => Cytidine monophosphate + CL(i-12:0/a-15:0/i-17:0/i-12:0); enzyme: Cardiolipin synthase (CRLS1)

Linked pathways:
Glycolysis via Dihydroxyacetone phosphate

Proteins:
Phosphatidate cytidylyltransferase 2 (CDS2, O95674); Cardiolipin synthase (CRLS1, Q9UJA2); CDP-diacylglycerol--glycerol-3-phosphate 3-phosphatidyltransferase, mitochondrial (PGS1, Q32NB8); Glycerol-3-phosphate acyltransferase 1, mitochondrial (GPAM, Q9HCL2); Glycerol-3-phosphate dehydrogenase [NAD(+)], cytoplasmic (GPD1, P21695); Phosphatidylglycerophosphatase and protein-tyrosine phosphatase 1 (PTPMT1, Q8WUK0); 1-acyl-sn-glycerol-3-phosphate acyltransferase epsilon (AGPAT5, Q9NUQ2)

Metabolites:
Anteisopentadecanoyl-CoA; CDP-DG(i-12:0/a-15:0); CDP-DG(i-17:0/i-12:0); CL(i-12:0/a-15:0/i-17:0/i-12:0); Coenzyme A; Cytidine monophosphate; Cytidine triphosphate; Dihydroxyacetone phosphate; Glycerol 3-phosphate; Hydrogen Ion; Isododecanoyl-CoA; LPA(i-12:0/0:0); NAD; NADH; PA(i-12:0/a-15:0); PG(i-12:0/a-15:0); PGP(i-12:0/a-15:0); Phosphate; Pyrophosphate; Water

References:
PMID 16678169, PMID 21173190, PMID 22409430, PMID 18238778, PMID 16460752, PMID 24549054, PMID 7772607, PMID 14702039, PMID 17974005